Cardiolipin Biosynthesis CL(a-13:0/a-13:0/i-19:0/22:0) (SMP0350389)

Organism: Homo sapiens
Category: Metabolite Pathway / Metabolic

Summary
Cardiolipin (CL) is an important component of the inner mitochondrial membrane where it constitutes about 20% of the total lipid composition. It is essential for the optimal function of numerous enzymes that are involved in mitochondrial energy metabolism (Wikipedia). Cardiolipin biosynthesis occurs mainly in the mitochondria, but there also exists an alternative synthesis route for CDP-diacylglycerol that takes place in the endoplasmic reticulum. This second route may supplement this pathway. All membrane-localized enzymes are coloured dark green in the image. First, dihydroxyacetone phosphate (or glycerone phosphate) from glycolysis is used by the cytosolic enzyme glycerol-3-phosphate dehydrogenase [NAD(+)] to synthesize sn-glycerol 3-phosphate. Second, the mitochondrial outer membrane enzyme glycerol-3-phosphate acyltransferase esterifies an acyl-group to the sn-1 position of sn-glycerol 3-phosphate to form 1-acyl-sn-glycerol 3-phosphate (lysophosphatidic acid or LPA). Third, the enzyme 1-acyl-sn-glycerol-3-phosphate acyltransferase converts LPA into phosphatidic acid (PA or 1,2-diacyl-sn-glycerol 3-phosphate) by esterifying an acyl-group to the sn-2 position of the glycerol backbone. PA is then transferred to the inner mitochondrial membrane to continue cardiolipin synthesis. Fourth, magnesium-dependent phosphatidate cytidylyltransferase catalyzes the conversion of PA into CDP-diacylglycerol. Fifth, CDP-diacylglycerol--glycerol-3-phosphate 3-phosphatidyltransferase synthesizes phosphatidylglycerophosphate (PGP). Sixth, phosphatidylglycerophosphatase and protein-tyrosine phosphatase dephosphorylates PGP to form phosphatidylglycerol (PG). Last, cardiolipin synthase catalyzes the synthesis of cardiolipin by transferring a phosphatidyl group from a second CDP-diacylglycerol to PG. It requires a divalent metal cation cofactor.

Reactions among these elements
1. Dihydroxyacetone phosphate + NADH => Glycerol 3-phosphate + NAD; catalysed by Glycerol-3-phosphate dehydrogenase [NAD(+)], cytoplasmic (GPD1)
2. Anteisotridecanoyl-CoA + Glycerol 3-phosphate => Coenzyme A + LysoPA(a-13:0/0:0); catalysed by Glycerol-3-phosphate acyltransferase (GPAM)
3. LysoPA(a-13:0/0:0) + Anteisotridecanoyl-CoA => PA(a-13:0/a-13:0) + Coenzyme A; catalysed by 1-Acyl-sn-glycerol-3-phosphate acyltransferase epsilon (AGPAT5)
4. Cytidine triphosphate + PA(a-13:0/a-13:0) => Pyrophosphate + CDP-DG(a-13:0/a-13:0); catalysed by Phosphatidate cytidylyltransferase 2 (CDS2)
5. CDP-DG(a-13:0/a-13:0) + Glycerol 3-phosphate => PGP(a-13:0/a-13:0) + Cytidine monophosphate; catalysed by CDP-diacylglycerol--glycerol-3-phosphate 3-phosphatidyltransferase, mitochondrial (PGS1)

Proteins
Glycerol-3-phosphate dehydrogenase [NAD(+)], cytoplasmic (GPD1, P21695); 1-Acyl-sn-glycerol-3-phosphate acyltransferase epsilon (AGPAT5, Q9NUQ2); Phosphatidate cytidylyltransferase 2 (CDS2, O95674); CDP-diacylglycerol--glycerol-3-phosphate 3-phosphatidyltransferase, mitochondrial (PGS1, Q32NB8); Phosphatidylglycerophosphatase and protein-tyrosine phosphatase 1 (PTPMT1, Q8WUK0); Cardiolipin synthase (CRLS1, Q9UJA2); Glycerol-3-phosphate acyltransferase

Genes in the diagram
GPAM

Metabolites
Anteisotridecanoyl-CoA; CDP-DG(a-13:0/a-13:0); Coenzyme A; Cytidine monophosphate; Cytidine triphosphate; Dihydroxyacetone phosphate; Glycerol 3-phosphate; Hydrogen Ion; LysoPA(a-13:0/0:0); NAD; NADH; PA(a-13:0/a-13:0); PG(16:0/16:0); PGP(a-13:0/a-13:0); Phosphate; Pyrophosphate; Water

References
PMID 16678169, PMID 21173190, PMID 22409430, PMID 18238778, PMID 16460752, PMID 24549054, PMID 7772607, PMID 14702039, PMID 17974005